Valine, leucine, and isoleucine metabolism in an organism or community that the file does not name
Subsystem of SRR9219957.asm1 (Gibbons-Lab/2021_microbiome_course_data), a genome-scale metabolic model of an organism or community that the file does not name. It holds 19 reactions and 7 genes.
The model file names no subsystems; reactions are grouped by the subsystem or pathway that their identifiers have in BiGG, VMH, KEGG or MetaCyc, so a group may be only a fragment of its pathway.

1. 3-hydroxyisobutyryl-CoA hydrolase (3HBCOAHL), EC 3.1.2.4
   (S)-3-Hydroxyisobutyryl-CoA + H2O => 3-Hydroxy-2-methylpropanoate + CoA + H+  (cytosol)

2. Acyl CoA dehydrogenase  isobutyryl CoA (ACOADH2), EC 1.3.99.2
   2 Isobutyryl-CoA + O2 => 2 2-Methylprop-2-enoyl-CoA + 2 H2O  (cytosol)

3. Dihydroxy-acid dehydratase (2,3-dihydroxy-3-methylpentanoate) (DHAD2), EC 4.2.1.9
   (R)-2,3-Dihydroxy-3-methylpentanoate => (S)-3-Methyl-2-oxopentanoate + H2O  (cytosol)

4. Isoleucine transaminase (ILETA), EC 2.6.1.42
   2-Oxoglutarate + L-Isoleucine <=> (S)-3-Methyl-2-oxopentanoate + L-Glutamate  (cytosol)
   Genes: k141_31_169

5. Leucine transaminase (LEUTA), EC 2.6.1.42, 2.6.1.6, 2.6.1.67
   2-Oxoglutarate + L-Leucine <=> 4-Methyl-2-oxopentanoate + L-Glutamate  (cytosol)
   Genes: k141_31_169

6. Valine transaminase (VALTA), EC 2.6.1.42, 2.6.1.6
   2-Oxoglutarate + L-Valine <=> 3-Methyl-2-oxobutanoate + L-Glutamate  (cytosol)
   Genes: k141_23_22 or k141_31_169

7. Valine-pyruvate aminotransferase (VPAMTr), EC 2.6.1.66
   3-Methyl-2-oxobutanoate + L-Alanine <=> Pyruvate + L-Valine  (cytosol)
   Genes: k141_2_20

8. 2-aceto-2-hydroxybutanoate synthase (ACHBS), EC 2.2.1.6
   2-Oxobutanoate + H+ + Pyruvate => (S)-2-Aceto-2-hydroxybutanoate + CO2  (cytosol)
   Genes: k141_34_25 or k141_44_161

9. Acetolactate synthase (ACLS), EC 2.2.1.6
   H+ + 2 Pyruvate => (S)-2-Acetolactate + CO2  (cytosol)
   Genes: k141_34_25 or k141_44_161

10. Ketol-acid reductoisomerase (2,3-dihydroxy-3-methylbutanoate) (KARA1), EC 1.1.1.383, 1.1.1.86
   (R)-2,3-Dihydroxy-3-methylbutanoate + NADP+ <=> (S)-2-Acetolactate + H+ + NADPH  (cytosol)

11. 2-isopropylmalate synthase (IPPS), EC 2.3.3.13
   3-Methyl-2-oxobutanoate + Acetyl-CoA + H2O => 3-Carboxy-3-hydroxy-4-methylpentanoate + CoA + H+  (cytosol)

12. 2-isopropylmalate hydratase (IPPMIb), EC 4.2.1.33
   2-Isopropylmaleate + H2O <=> 3-Carboxy-3-hydroxy-4-methylpentanoate  (cytosol)

13. IBHH
   2 methylbutyraldehyde + NADH <=> H+ + Isobutanol + NAD+  (cytosol)
   Genes: k141_27_159

14. Methylmalonate semialdehyde dehydrogenase (MMSAD1), EC 1.2.1.27
   2-Methyl-3-oxopropanoate + CoA + NAD+ => CO2 + NADH + Propanoyl-CoA  (cytosol)

15. L-threonine deaminase (THRD_L), EC 4.3.1.19
   L-Threonine => 2-Oxobutanoate + Ammonium  (cytosol)
   Genes: k141_34_25 or k141_56_9

16. Dihydroxy-acid dehydratase (2,3-dihydroxy-3-methylbutanoate) (DHAD1), EC 4.2.1.9
   (R)-2,3-Dihydroxy-3-methylbutanoate => 3-Methyl-2-oxobutanoate + H2O  (cytosol)

17. 3-isopropylmalate dehydrogenase (IPMD), EC 1.1.1.85
   3-Carboxy-2-hydroxy-4-methylpentanoate + NAD+ => 3-Carboxy-4-methyl-2-oxopentanoate + H+ + NADH  (cytosol)

18. 2-Oxo-4-methyl-3-carboxypentanoate decarboxylation (OMCDC), EC 1.1.1.85
   3-Carboxy-4-methyl-2-oxopentanoate + H+ => 4-Methyl-2-oxopentanoate + CO2  (cytosol)

19. 3-isopropylmalate dehydratase (IPPMIa), EC 4.2.1.33
   3-Carboxy-2-hydroxy-4-methylpentanoate <=> 2-Isopropylmaleate + H2O  (cytosol)

Genes: k141_34_25, k141_44_161, k141_27_159, k141_31_169, k141_56_9, k141_23_22, k141_2_20